A KEGG organism pathway
Organism: Streptococcus agalactiae 138spar (Prokaryotes > Bacteria > Bacilli > Streptococcus)
Derived from the reference map by orthology, which does not show that the pathway is active here.

Reaction sequence 1:
Step 1: D-Fructose 6-phosphate => D-Glucosamine 6-phosphate. L-Glutamine + D-Fructose 6-phosphate <=> L-Glutamate + D-Glucosamine 6-phosphate (R00768, EC 2.6.1.16). Catalysed by glutamine---fructose-6-phosphate transaminase (isomerizing): DN94_04365.
Step 2: D-Glucosamine 6-phosphate => alpha-D-Glucosamine 1-phosphate. alpha-D-Glucosamine 1-phosphate <=> D-Glucosamine 6-phosphate (R02060, EC 5.4.2.10). Catalysed by phosphoglucosamine mutase: glmM (DN94_04220).
Step 3: alpha-D-Glucosamine 1-phosphate => N-Acetyl-alpha-D-glucosamine 1-phosphate. Acetyl-CoA + alpha-D-Glucosamine 1-phosphate <=> CoA + N-Acetyl-alpha-D-glucosamine 1-phosphate (R05332, EC 2.3.1.157). Catalysed by bifunctional UDP-N-acetylglucosamine pyrophosphorylase / glucosamine-1-phosphate N-acetyltransferase: glmU (DN94_06860).
Step 4: N-Acetyl-alpha-D-glucosamine 1-phosphate => UDP-N-acetyl-alpha-D-glucosamine. UTP + N-Acetyl-alpha-D-glucosamine 1-phosphate <=> Diphosphate + UDP-N-acetyl-alpha-D-glucosamine (R00416, EC 2.7.7.23). Catalysed by bifunctional UDP-N-acetylglucosamine pyrophosphorylase / glucosamine-1-phosphate N-acetyltransferase: glmU.
Step 5: UDP-N-acetyl-alpha-D-glucosamine => UDP-N-acetyl-3-(1-carboxyvinyl)-D-glucosamine. Phosphoenolpyruvate + UDP-N-acetyl-alpha-D-glucosamine <=> UDP-N-acetyl-3-(1-carboxyvinyl)-D-glucosamine + Orthophosphate (R00660, EC 2.5.1.7). Catalysed by UDP-N-acetylglucosamine 1-carboxyvinyltransferase: DN94_04000, DN94_04115.
Step 6: UDP-N-acetyl-3-(1-carboxyvinyl)-D-glucosamine => UDP-N-acetylmuramate. UDP-N-acetylmuramate + NAD+ <=> UDP-N-acetyl-3-(1-carboxyvinyl)-D-glucosamine + NADH + H+ (R03191, EC 1.3.1.98). Catalysed by UDP-N-acetylmuramate dehydrogenase: murB (DN94_05155). Alternatively: UDP-N-acetylmuramate + NADP+ <=> UDP-N-acetyl-3-(1-carboxyvinyl)-D-glucosamine + NADPH + H+ (R03192, EC 1.3.1.98). Catalysed by UDP-N-acetylmuramate dehydrogenase: murB.

Reaction sequence 2:
Step 1: D-Glucose 1-phosphate => dTDP-glucose. dTTP + D-Glucose 1-phosphate <=> Diphosphate + dTDP-glucose (R02328, EC 2.7.7.24). Catalysed by glucose-1-phosphate thymidylyltransferase: DN94_05600.
Step 2: dTDP-glucose => dTDP-4-oxo-6-deoxy-D-glucose. dTDP-glucose <=> dTDP-4-oxo-6-deoxy-D-glucose + H2O (R06513, EC 4.2.1.46). Catalysed by dTDP-glucose 4,6-dehydratase: DN94_05590.
Step 3: dTDP-4-oxo-6-deoxy-D-glucose <=> dTDP-4-dehydro-beta-L-rhamnose (R06514, EC 5.1.3.13). Catalysed by dTDP-4-dehydrorhamnose 3,5-epimerase: DN94_05595.
Step 4: dTDP-4-dehydro-beta-L-rhamnose => dTDP-L-rhamnose. dTDP-L-rhamnose + NADP+ <=> dTDP-4-dehydro-beta-L-rhamnose + NADPH + H+ (R02777, EC 1.1.1.133). Catalysed by dTDP-4-dehydrorhamnose reductase: DN94_06340.

Reaction sequence 3:
Step 1: alpha-D-Glucose => alpha-D-Glucose 6-phosphate. ATP + alpha-D-Glucose <=> ADP + alpha-D-Glucose 6-phosphate (R01786, EC 2.7.1.2). Catalysed by glucokinase: DN94_02650.
Step 2: alpha-D-Glucose 6-phosphate => D-Glucose 1-phosphate. D-Glucose 1-phosphate <=> alpha-D-Glucose 6-phosphate (R00959, EC 5.4.2.2). Catalysed by phosphoglucomutase: DN94_02755, DN94_04890.
Step 3: D-Glucose 1-phosphate => UDP-glucose. UTP + D-Glucose 1-phosphate <=> Diphosphate + UDP-glucose (R00289, EC 2.7.7.9). Catalysed by UTP--glucose-1-phosphate uridylyltransferase: DN94_00935.

Reaction sequence 4:
Step 1: UDP-N-acetyl-alpha-D-glucosamine => N-Acetyl-D-mannosamine. UDP-N-acetyl-alpha-D-glucosamine + H2O <=> N-Acetyl-D-mannosamine + UDP (R00414, EC 3.2.1.183). Catalysed by UDP-N-acetylglucosamine 2-epimerase (hydrolysing): DN94_05420.
Step 2: N-Acetyl-D-mannosamine => N-Acetylneuraminate. N-Acetylneuraminate + Orthophosphate <=> N-Acetyl-D-mannosamine + Phosphoenolpyruvate + H2O (R01804, EC 2.5.1.56). Catalysed by N-acetylneuraminate synthase: DN94_05425.
Step 3: N-Acetylneuraminate <=> CMP-N-acetylneuraminate. CTP + N-Acetylneuraminate <=> Diphosphate + CMP-N-acetylneuraminate (R01117, EC 2.7.7.43). Catalysed by N-acylneuraminate cytidylyltransferase: DN94_05410.

Further reactions:
- N-Acetyl-D-mannosamine 6-phosphate => N-Acetylneuraminate 9-phosphate. N-Acetylneuraminate 9-phosphate + Orthophosphate <=> N-Acetyl-D-mannosamine 6-phosphate + Phosphoenolpyruvate + H2O (R04435, EC 2.5.1.56). Catalysed by N-acetylneuraminate synthase: DN94_05425.
- D-Fructose 6-phosphate <=> D-Mannose 6-phosphate. D-Mannose 6-phosphate <=> D-Fructose 6-phosphate (R00772, EC 5.3.1.8). Catalysed by mannose-6-phosphate isomerase: DN94_07550.
- UDP-glucose <=> UDP-alpha-D-galactose (R00291, EC 5.1.3.2). Catalysed by UDP-glucose 4-epimerase: DN94_08415.
- D-Glucose 1-phosphate => ADP-glucose. ATP + D-Glucose 1-phosphate <=> Diphosphate + ADP-glucose (R00948, EC 2.7.7.27). Catalysed by glucose-1-phosphate adenylyltransferase: glgC (DN94_04055).
- alpha-D-Glucose 6-phosphate <=> D-Fructose 6-phosphate (R13199, EC 5.3.1.9). Catalysed by glucose-6-phosphate isomerase: pgi (DN94_00915).
- D-Fructose => D-Fructose 6-phosphate. ATP + D-Fructose <=> ADP + D-Fructose 6-phosphate (R00760, EC 2.7.1.4). Catalysed by fructokinase: DN94_07555.

The pathway described above: Biosynthesis of nucleotide sugars - Streptococcus agalactiae 138spar
KEGG pathway sagc01250
Class: Pathway map

Modules complete in this genome:
- UDP-Glc biosynthesis, Glc => UDP-Glc (M00549)
- dTDP-L-Rha biosynthesis, Glc-1P => dTDP-L-Rha (M00793)
- CMP-Neu5Ac biosynthesis, bacteria, UDP-GlcNAc => CMP-Neu5Ac (M00922)
- UDP-GlcNAc biosynthesis, prokaryotes, Fru-6P => UDP-GlcNAc (M00909)
- UDP-MurNAc biosynthesis, Fru-6P => UDP-MurNAc (M00995)
